Path2Models BMID000000141181: Aminobenzoate degradation
Organism: Corynebacterium diphtheriae (strain ATCC 700971 / NCTC 13129 / Biotype gravis)
3 reactions and 3 genes.
The model assigns no subsystems; reactions are grouped by the KEGG pathway of their KEGG reaction, so a group may be only a fragment of its pathway. Arrows are two-way because the pipeline did not curate directions.

- H2O + crotonoyl-CoA(4-) <-> (S)-3-hydroxybutanoyl-CoA(4-) in the intracellular. (S)-3-Hydroxybutanoyl-CoA hydro-lyase (EC 4.2.1.-, 4.2.1.116, 4.2.1.17, 4.2.1.55), encoded by DIP0789.
- CoA + 3-hydroxy-5- oxohexanoyl-CoA <-> acetyl-CoA(4-) + (S)-3-hydroxybutanoyl-CoA(4-) in the intracellular. R07833 (EC 2.3.1.-), encoded by DIP0132.
- H2O + Benzoyl phosphate <-> 2 H(+) + benzoate + phosphate in the intracellular. Benzoyl phosphate phosphohydrolase (EC 3.6.1.7), encoded by DIP1541.

Genes: DIP0789, DIP1541, DIP0132